One subsystem of nanno_CCMP537_no_underscores (svooss/iSO1949_N_oceanica-GEM), a genome-scale metabolic model of an organism or community that the file does not name: 3 reactions and 4 genes.

1. aspartate kinase, EC 2.7.2.4
   L-Aspartate + ATP → 4-Phospho-L-aspartate + ADP  (H)
   Genes: NSV4U002734.m.18856 or evm.model.NODE_14507_length_122425_cov_25.969965.30

2. aspartate-semialdehyde dehydrogenase, EC 1.2.1.11
   4-Phospho-L-aspartate + H+ + NADPH → L-Aspartate 4-semialdehyde + NADP+ + Phosphate  (H)
   Genes: NSV4U006265.m.24080

3. homoserine dehydrogenase, EC 1.1.1.3
   L-Aspartate 4-semialdehyde + H+ + NADPH → L-Homoserine + NADP+  (H)
   Genes: evm.model.NODE_14507_length_122425_cov_25.969965.30 or evm.model.NODE_2458_length_54106_cov_37.881863.2

Genes: NSV4U006265.m.24080, NSV4U002734.m.18856, evm.model.NODE_14507_length_122425_cov_25.969965.30, evm.model.NODE_2458_length_54106_cov_37.881863.2

Subsystem: Glycine, serine and threonine metabolism;Lysine biosynthesis